AGORA 1.03 Kandleria vitulina DSM 20405: beta-Alanine metabolism
Organism: Kandleria vitulina DSM 20405
3 reactions and 2 genes.

reaction | equation | compartment | EC | gene rule | PMID
ABUTD: Aminobutyraldehyde Dehydrogenase | 4-Aminobutanal + H2O + NAD+ → 4-Aminobutanoate + 2 H+ + NADH | cytosol | 1.2.1.-, 1.2.1.19, 1.2.1.3 | g.241318.CDS.1992 or g.241318.CDS.995 | -
ABUTR: 4-Aminobutyraldehyde:nad[c]+ oxidoreductase | 4-Aminobutanal + H2O + NADP+ ⇌ 4-Aminobutanoate + 2 H+ + NADPH | cytosol | - | g.241318.CDS.1992 | -
BAMPPALDOX: Beta-Aminopropion Aldehyde:NAD+ Oxidoreductase | beta-Aminopropion aldehyde + H2O + NAD+ → beta-alanine + 2 H+ + NADH | cytosol | - | g.241318.CDS.1992 | -